AGORA2 Actinobacillus pleuropneumoniae serovar 3 str JL03: Folate metabolism
Organism: Actinobacillus pleuropneumoniae serovar 3 str JL03
29 reactions and 27 genes.

- chorismate + L-glutamine -> 4-amino-4-deoxychorismate + L-glutamate in the cytosol. 4-amino-4-deoxychorismate synthase (EC 2.6.1.85), encoded by 434271.4.1159_22.peg or 434271.4.1161_21.peg.
- 4-amino-4-deoxychorismate -> 4-Aminobenzoate + proton + Pyruvate in the cytosol. 4-aminobenzoate synthase (EC 4.1.3.38), encoded by 434271.4.1158.peg.
- 2-Amino-4-hydroxy-6-hydroxymethyl-7,8-dihydropteridine + 4-Aminobenzoate -> Dihydropteroate + Water in the cytosol. dihydropteroate synthase (EC 2.5.1.15), encoded by (WP_012263434.1 or APJL_RS09720) or WP_005617198.1.
- ATP + Dihydropteroate + L-glutamate -> ADP + 7,8-Dihydrofolate + proton + hydrogenphosphate in the cytosol. dihydrofolate synthase (EC 6.3.2.12), encoded by 434271.4.631_11_19.peg.
- 7,8-Dihydrofolate + Nicotinamide adenine dinucleotide phosphate <-> Folate + Nicotinamide adenine dinucleotide phosphate - reduced in the cytosol. dihydrofolate reductase (EC 1.5.1.3), encoded by APJL_RS04385.
- 7,8-Dihydrofolate + proton + Nicotinamide adenine dinucleotide phosphate - reduced <-> Nicotinamide adenine dinucleotide phosphate + 5,6,7,8-Tetrahydrofolate in the cytosol. Dihydrofolate Reductase (EC 1.5.1.3), encoded by 434271.4.895_12.peg.
- 5-formyltetrahydrofolate(2-) + L-glutamate <-> proton + N-Formyl-L-glutamate + 5,6,7,8-Tetrahydrofolate in the cytosol. 5-Formyltetrahydrofolate:L-glutamate N-formiminotransferase, encoded by APJL_RS08160 or fmt.
- ATP + L-glutamate + 5,6,7,8-Tetrahydrofolate -> ADP + proton + hydrogenphosphate + Tetrahydrofolyl-[Glu](2) in the cytosol. TetrahydrofolateL-glutamate gamma-ligase (ADP-forming) (EC 6.3.2.17), encoded by 434271.4.631_11_19.peg.
- ATP + Formate + 5,6,7,8-Tetrahydrofolate -> 10-Formyltetrahydrofolate + ADP + hydrogenphosphate in the cytosol. Formate-Tetrahydrofolate Ligase (EC 6.3.2.17), encoded by APJL_RS02435 or WP_043947931.1.
- 10-Formyltetrahydrofolate + ATP + 4 L-glutamate -> 10-formyltetrahydrofolate-[Glu](5) + ADP + 3 Water + proton + hydrogenphosphate in the cytosol. Folylpolyglutamate Synthetase (10Fthf) (EC 6.3.2.17), encoded by APJL_RS03060 and APJL_RS03060.
- Water + 5,10-Methenyltetrahydrofolate <-> 10-Formyltetrahydrofolate + proton in the cytosol. Methenyltetrahydrofolate Cyclohydrolase (EC 3.5.4.9), encoded by (WP_043947931.1 or APJL_RS02435) or (APJL_RS04465 and APJL_RS04465).
- 5-Formiminotetrahydrofolate + L-glutamate <-> N-Formimidoyl-L-glutamate + proton + 5,6,7,8-Tetrahydrofolate in the cytosol. Glutamate formiminotransferase (EC 2.1.2.5) @ Glutamate formyltransferase, encoded by fmt or APJL_RS08160.
- Glycine + Nicotinamide adenine dinucleotide + 5,6,7,8-Tetrahydrofolate -> Carbon dioxide + 5,10-Methylenetetrahydrofolate + Nicotinamide adenine dinucleotide - reduced + Ammonium in the cytosol. Glycine Cleavage System (EC 2.1.2.10), encoded by WP_005604839.1.
- 5-Methyltetrahydrofolate + Nicotinamide adenine dinucleotide phosphate <-> 2 proton + 5,10-Methylenetetrahydrofolate + Nicotinamide adenine dinucleotide phosphate - reduced in the cytosol. methylenetetrahydrofolate reductase NADPH2 (EC 1.5.1.20), encoded by WP_012262996.1 or APJL_RS04245.
- 5,10-Methylenetetrahydrofolate + Nicotinamide adenine dinucleotide phosphate <-> 5,10-Methenyltetrahydrofolate + Nicotinamide adenine dinucleotide phosphate - reduced in the cytosol. Methylenetetrahydrofolate Dehydrogenase (NADP) (EC 1.5.1.5), encoded by APJL_RS04465 and APJL_RS04465.
- 5-formyltetrahydrofolate(2-) + proton <-> Water + 5,10-Methenyltetrahydrofolate in the cytosol. aminomethyltransferase, encoded by WP_005604839.1.
- N2-Formyl-N1-(5-phospho-D-ribosyl)glycinamide + 2 proton + 5,6,7,8-Tetrahydrofolate <-> N1-(5-Phospho-D-ribosyl)glycinamide + Water + 5,10-Methenyltetrahydrofolate in the cytosol. rxn03005, encoded by WP_005604839.1.
- 2-Amino-4-hydroxy-6-hydroxymethyl-7,8-dihydropteridine diphosphate + 4-Aminobenzoate -> Dihydropteroate + Diphosphate in the cytosol. dihydropteroate synthase (EC 2.5.1.15), encoded by 434271.4.1914.peg.
- 7,8-dihydroneopterin 3-triphosphate(4-) + 3 Water -> Dihydroneopterin + 2 proton + 3 hydrogenphosphate in the cytosol. alkaline phosphatase (Dihydroneopterin) (EC 3.1.3.1), encoded by WP_012262944.1 or APJL_RS03645.
- Dihydroneopterin -> 2-Amino-4-hydroxy-6-hydroxymethyl-7,8-dihydropteridine + glycolaldehyde in the cytosol. dihydroneopterin aldolase (EC 4.1.2.25), encoded by 434271.4.1352_7.peg.
- 2-Amino-4-hydroxy-6-hydroxymethyl-7,8-dihydropteridine + ATP -> 2-Amino-4-hydroxy-6-hydroxymethyl-7,8-dihydropteridine diphosphate + AMP + proton in the cytosol. 2-amino-4-hydroxy-6-hydroxymethyldihydropteridine diphosphokinase (EC 2.7.6.3), encoded by 434271.4.180.peg.
- meso-2,6-Diaminoheptanedioate + Water + Nicotinamide adenine dinucleotide phosphate <-> proton + L-2-Amino-6-oxopimelate + Nicotinamide adenine dinucleotide phosphate - reduced + Ammonium in the cytosol. Meso-diaminopimelate D-dehydrogenase (EC 1.4.1.16), encoded by 434271.4.1544.peg.
- 7,8-dihydroneopterin 3-triphosphate(4-) + Water -> Dihydroneopterin monophosphate + proton + Diphosphate in the cytosol. Dihydroneopterin triphosphate pyrophosphatase (EC 3.6.1.-), no gene assigned.
- Dihydroneopterin monophosphate + Water -> Dihydroneopterin + hydrogenphosphate in the cytosol. Dihydroneopterin monophosphate dephosphorylase (EC 3.6.1.-), no gene assigned.
- 5-formyltetrahydrofolate(2-) + ATP -> ADP + 5,10-Methenyltetrahydrofolate + hydrogenphosphate in the cytosol. 5-Formethyltetrahydrofolate Cyclo-Ligase (EC 6.3.3.2), encoded by WP_005603300.1 or APJL_RS00570.
- GTP + Water -> Formamidopyrimidine nucleoside triphosphate in the cytosol. GTP 7, 8-8, 9-Dihydrolase (EC 3.5.4.16), encoded by APJL_RS04495.
- Formamidopyrimidine nucleoside triphosphate + Water -> 2,5-Diaminopyrimidine nucleoside triphosphate + Formate + proton in the cytosol. Formamidopyrimidine Nucleoside Triphosphate 7, 8-8, 9-Dihydrolase (EC 3.5.4.16), encoded by APJL_RS04495.
- 2,5-Diaminopyrimidine nucleoside triphosphate -> 2,5-Diamino-6-(5-triphosphoryl-3,4-trihydroxy-2-oxopentyl)- amino-4-oxopyrimidine in the cytosol. GTP 7, 8-8, 9-Dihydrolase (EC 3.5.4.16), encoded by APJL_RS04495.
- 7,8-dihydroneopterin 3-triphosphate(4-) + Water -> 2,5-Diamino-6-(5-triphosphoryl-3,4-trihydroxy-2-oxopentyl)- amino-4-oxopyrimidine in the cytosol. 2-Amino-4-Hydroxy-6- (Erythro-1, 2, 3-Trihydroxypropyl) Dihydropteridine Triphosphate 7, 8-8, 9-Dihydrolase (EC 3.5.4.16), encoded by APJL_RS04495.